One subsystem of ijo1366_reduced (dmccloskey/SBaaS), a genome-scale metabolic model of Escherichia coli str. K-12 substr. MG1655: 28 reactions and 31 genes.

- H2O + D-Glucose 1-phosphate -> Phosphate + D-Glucose in the periplasm. Glucose-1-phosphatase (EC 3.1.3.10), encoded by agp. Closed in the default model.
- D-Glycerate 2-phosphate -> Phosphoenolpyruvate + H2O in the cytoplasm. enolase (EC 4.2.1.11), encoded by eno.
- ADP + H+ + Phosphoenolpyruvate -> Pyruvate + ATP in the cytoplasm. pyruvate kinase (EC 2.7.1.40), encoded by pykA or pykF.
- Pyruvate + NAD+ + CoA -> Acetyl-CoA + NADH + CO2 in the cytoplasm. pyruvate dehydrogenase (EC 1.2.1, 1.2.1.51, 1.2.4.1), encoded by aceE and aceF and lpd.
- Pyruvate + H2O + ATP -> AMP + Phosphoenolpyruvate + 2 H+ + Phosphate in the cytoplasm. phosphoenolpyruvate synthase (EC 2.7.9.2), encoded by ppsA.
- H2O + Phosphoenolpyruvate -> D-Glycerate 2-phosphate in the cytoplasm. ENO_reverse, encoded by eno.
- D-Glycerate 2-phosphate -> 3-Phospho-D-glycerate in the cytoplasm. phosphoglycerate mutase (EC 5.4.2.1, 5.4.2.11, 5.4.2.12), encoded by gpmM or ytjC or gpmA.
- ATP + 3-Phospho-D-glycerate -> ADP + 3-Phospho-D-glyceroyl phosphate in the cytoplasm. phosphoglycerate kinase (EC 2.7.2.3), encoded by pgk.
- NADH + H+ + 3-Phospho-D-glyceroyl phosphate -> Glyceraldehyde 3-phosphate + NAD+ + Phosphate in the cytoplasm. GAPD_reverse, encoded by gapA.
- NAD+ + Glyceraldehyde 3-phosphate + Phosphate -> NADH + H+ + 3-Phospho-D-glyceroyl phosphate in the cytoplasm. glyceraldehyde-3-phosphate dehydrogenase (EC 1.2.1.12, 1.2.1.59), encoded by gapA.
- ADP + 3-Phospho-D-glyceroyl phosphate -> ATP + 3-Phospho-D-glycerate in the cytoplasm. PGK_reverse, encoded by pgk.
- 3-Phospho-D-glycerate -> D-Glycerate 2-phosphate in the cytoplasm. PGM_reverse, encoded by gpmM or ytjC or gpmA.
- Dihydroxyacetone phosphate + Glyceraldehyde 3-phosphate -> D-Fructose 1,6-bisphosphate in the cytoplasm. FBA_reverse, encoded by fbaB or ydjI or fbaA.
- D-Fructose 1,6-bisphosphate -> Dihydroxyacetone phosphate + Glyceraldehyde 3-phosphate in the cytoplasm. fructose-bisphosphate aldolase (EC 4.1.2.13), encoded by fbaB or ydjI or fbaA.
- Dihydroxyacetone phosphate -> Glyceraldehyde 3-phosphate in the cytoplasm. triose-phosphate isomerase (EC 5.3.1.1), encoded by tpiA.
- Glyceraldehyde 3-phosphate -> Dihydroxyacetone phosphate in the cytoplasm. TPI_reverse, encoded by tpiA.
- D-Fructose 1,6-bisphosphate + H2O -> Phosphate + D-Fructose 6-phosphate in the cytoplasm. fructose-bisphosphatase (EC 3.1.3.11), encoded by glpX or fbp or yggF.
- D-Fructose 6-phosphate -> Dihydroxyacetone + Glyceraldehyde 3-phosphate in the cytoplasm. fructose 6-phosphate aldolase (EC 4.1.2), encoded by fsaA or fsaB. Closed in the default model.
- ATP + D-Fructose 6-phosphate -> D-Fructose 1,6-bisphosphate + ADP + H+ in the cytoplasm. phosphofructokinase (EC 2.7.1.11), encoded by pfkA or pfkB.
- D-Fructose 6-phosphate -> D-Glucose 6-phosphate in the cytoplasm. PGI_reverse, encoded by pgi.
- H2O + D-Glucose 6-phosphate -> D-Glucose + Phosphate in the cytoplasm. glucose-6-phosphate phosphatase (EC 3.1.3.58, 3.1.3.9), encoded by ybiV.
- D-Glucose + ATP -> D-Glucose 6-phosphate + ADP + H+ in the cytoplasm. hexokinase (D-glucose:ATP) (EC 2.7.1.1, 2.7.1.2), encoded by glk.
- D-Glucose 6-phosphate -> D-Fructose 6-phosphate in the cytoplasm. glucose-6-phosphate isomerase (EC 5.3.1.9), encoded by pgi.
- Glycogen -> branching glycogen in the cytoplasm. 1,4-alpha-glucan branching enzyme (glycogen -> bglycogen) (EC 2.4.1.18), encoded by glgB.
- branching glycogen + Phosphate -> D-Glucose 1-phosphate in the cytoplasm. glycogen phosphorylase (EC 2.4.1.1), encoded by malP or glgP.
- D-Glucose 1-phosphate + ATP -> Diphosphate + Glycogen + ADP in the cytoplasm. g1p_to_glycogen, no gene assigned.
- Glycogen + Phosphate -> D-Glucose 1-phosphate in the cytoplasm. glycogen phosphorylase, encoded by glgP or malP.
- branching glycogen -> Glycogen in the cytoplasm. glycogen debranching enzyme (bglycogen -> glycogen) (EC 2.4.1.18), encoded by glgX.

Genes: eno, fsaA, fsaB, fbaB, ydjI, fbaA, glpX, fbp, yggF, agp, ybiV, gapA, glgB, glgP, malP, glgX, glk, aceE, aceF, lpd, pfkA, pfkB, pgi, pgk, gpmM, ytjC, gpmA, ppsA, pykA, pykF, tpiA

Subsystem: Glycolysis/Gluconeogenesis